Organism: Escherichia coli
Category: Metabolic

## Summary
Phospholipids are membrane components in E. coli. The major phospholipids of E. coli are phosphatidylethanolamine, phosphatidylglycerol and cardiolipin. All phospholipids contain sn-glycerol-3-phosphate esterified with fatty acids at the sn-1 and sn-2 positions. The reaction starts from a glycerone phosphate (dihydroxyacetone phosphate) produced in glycolysis. The glycerone phosphate is transformed to a sn-glycerol 3-phosphate (glycerol 3 phosphate) by NADPH driven glycerol-3-phosphate dehydrogenase. Sn-glycerol 3-phosphate is transformed to a 1-acyl-sn-glycerol 3-phosphate(1-oleyl-2-lyso-phosphatidate , 1-palmitoylglycerol 3-phosphate , 1-stearoyl-sn-glycerol 3-phosphate). This can be achieve by a sn-glycerol-3-phosphate 1-0-acyltransferase that interacts either with a long-chain acyl-CoA or with an acyl-[acp]. The 1-acyl-sn-glycerol 3-phosphate is transformed into a 1,2-diacyl-sn-glycerol 3-phosphate through a 1-acylglycerol-3-phosphate O-acyltransferase. This compound is then converted into a CPD-diacylglycerol through a CTP (phosphatidate cytididyltransferase. CPD-diacylglycerol can be transformed either to a L-1-phosphatidylserine or a L-1-phosphatidylglycerol-phosphate through a phosphatidylserine synthase or a phosphatidylglycerophosphate synthase respectively. The L-1-phosphatidylserine transforms into L-1-phosphatidylethanolamine through a phosphatidylserine decarboxylase, o the other hand L-1-phosphatidylglycerol-phosphate gets transformed into a L-1-phosphatidyl-glycerol through a phosphatidylglycerophosphatase. These 2 products combines produce a cardiolipin and a ethanolamine. The L-1 phosphatidyl-glycerol can also interact with cardiolipin synthase resulting in a glycerol and a cardiolipin.

## References
PMID 26443744

Pathway: Phospholipid Biosynthesis CL(10:0/16:0/18:1(9Z)/26:1(9Z)) (PW756846)